Cysteine and methionine metabolism in Neisseria lactamica 020-06
Subsystem of KBase model GCF_000196295.1, a genome-scale metabolic model of Neisseria lactamica 020-06. It holds 14 reactions and 9 genes.
The model file names no subsystems; reactions are grouped by the subsystem or pathway that their identifiers have in BiGG, VMH, KEGG or MetaCyc, so a group may be only a fragment of its pathway.

1. acetyl-CoA:L-serine O-acetyltransferase (rxn00423_c0), EC 2.3.1.30
   Acetyl-CoA + L-Serine -> CoA + O-Acetyl-L-serine  (cytosol)
   Genes: NLA_RS08660

2. O3-acetyl-L-serine:hydrogen-sulfide 2-amino-2-carboxyethyltransferase (rxn00649_c0), EC 2.5.1.47, 2.5.1.65
   H2S + O-Acetyl-L-serine -> Acetate + L-Cysteine  (cytosol)
   Genes: NLA_RS07635

3. O-Acetyl-L-homoserine succinate-lyase (adding cysteine) (rxn02302_c0), EC 2.5.1.48
   L-Cysteine + O-Acetyl-L-homoserine <-> Acetate + H+ + Cystathionine  (cytosol)
   Genes: NLA_RS07440

4. Methylthioadenosine methylthioribohydrolase (rxn01021_c0), EC 3.2.2.16, 3.2.2.9
   H2O + 5-Methylthioadenosine <-> Adenine + 5-Methylthio-D-ribose  (cytosol)
   Genes: NLA_RS07615

5. S-Adenosyl-L-homocysteine homocysteinylribohydrolase (rxn00143_c0), EC 3.2.2.9
   H2O + S-Adenosyl-homocysteine <-> Adenine + S-Ribosylhomocysteine  (cytosol)
   Genes: NLA_RS07615

6. O4-succinyl-L-homoserine:hydrogen sulfide S-(3-amino-3-carboxypropyl)transferase (rxn05957_c0), EC 2.5.1.-, 2.5.1.48
   H2S + O-Succinyl-L-homoserine -> Succinate + Homocysteine  (cytosol)
   Genes: NLA_RS03595

7. 5-Methyltetrahydropteroyltri-L-glutamate:L-homocysteine S-methyltransferase (rxn03052_c0), EC 2.1.1.14
   Homocysteine + 5-Methyltetrahydropteroyltri-L-glutamate <-> L-Methionine + Tetrahydropteroyltri-L-glutamate  (cytosol)
   Genes: NLA_RS06870

8. ATP:L-methionine S-adenosyltransferase (rxn00126_c0), EC 2.5.1.6
   H2O + ATP + L-Methionine -> Phosphate + PPi + S-Adenosyl-L-methionine + H+  (cytosol)
   Genes: NLA_RS08965

9. L-methionine:oxidized-thioredoxin S-oxidoreductase (rxn06077_c0), EC 1.8.4.13, 1.8.4.14
   H2O + L-Methionine + trdox <-> L-Methionine S-oxide + trdrd  (cytosol)
   Genes: NLA_RS00090

10. O-acetyl-L-homoserine acetate-lyase (L-homocysteine forming) (rxn06078_c0)
   H2S2O3 + O-Acetyl-L-homoserine + trdrd -> Acetate + H+ + Sulfite + Homocysteine + trdox  (cytosol)
   Genes: NLA_RS03595

11. 5-Methyltetrahydrofolate:L-homocysteine S-methyltransferase (rxn00693_c0), EC 2.1.1.13
   Homocysteine + 5-Methyltetrahydrofolate -> L-Methionine + Tetrahydrofolate  (cytosol)

12. O-Succinyl-L-homoserine succinate-lyase (deaminating; 2-oxobutanoate-forming) (rxn00740_c0), EC 2.5.1.48, 4.3.1.-
   H2O + O-Succinyl-L-homoserine -> NH3 + Succinate + H+ + 2-Oxobutyrate  (cytosol)
   Genes: NLA_RS07440

13. Acetyl-CoA:L-homoserine O-acetyltransferase (rxn01303_c0), EC 2.3.1.31
   Acetyl-CoA + L-Homoserine -> CoA + O-Acetyl-L-homoserine  (cytosol)
   Genes: NLA_RS06895

14. O-acetyl-L-homoserine:hydrogen sulfide S-(3-amino-3-carboxypropyl)transferase (rxn00952_c0), EC 2.5.1.49, 4.2.99.10
   H2S + O-Acetyl-L-homoserine -> Acetate + Homocysteine  (cytosol)
   Genes: NLA_RS03595